One subsystem of 473819.7 (emmamglass/ProbioticsAndWomensHealth), a genome-scale metabolic model of Bifidobacterium dentium ATCC 27678: 3 reactions and 3 genes.
The model file names no subsystems; reactions are grouped by the subsystem or pathway that their identifiers have in BiGG, VMH, KEGG or MetaCyc, so a group may be only a fragment of its pathway.
Identifiers like bde:BDP_1264 are KEGG genes, often of other species, which seem to stand in for this genome's matching genes.

1. 5,10-methylenetetrahydromethanopterin:glycine hydroxymethyltransferase, EC 2.1.2.-, 2.1.2.1
   H4MPT + L-Serine ⇌ 5,10-Methylenetetrahydromethanopterin + H2O + Glycine  (cytosol)
   Genes: bde:BDP_1264

2. Fructose-Bisphosphate Aldolase, Putative, EC 4.1.2.13
   Glycerone-phosphate + Glyceraldehyde3-phosphate ⇌ D-fructose-1,6-bisphosphate  (cytosol)
   Genes: bde:BDP_0087

3. D-Arabino-Hex-3-Ulose-6-Phosphate Isomerase, EC 5.3.1.27
   D-arabino-6-Phospho-hex-3-ulose ⇌ D-fructose-6-phosphate  (cytosol)
   Genes: bde:BDP_0014

Subsystem: Methane metabolism